One subsystem of GCF_001425485 (apachecolab/GEM-Generation-Pipeline), a genome-scale metabolic model of an organism or community that the file does not name: 5 reactions and 3 genes.
The model file names no subsystems; reactions are grouped by the subsystem or pathway that their identifiers have in BiGG, VMH, KEGG or MetaCyc, so a group may be only a fragment of its pathway.

1. Arsenite transporter via proton antiport  periplasm
   Arsenite [cytosol] + H+ [periplasm] => Arsenite [periplasm] + H+ [cytosol]
   Genes: WP_056688286.1

2. Cadmium  Cd2  transport out via proton antiport  cytosolexternal
   Cadmium [cytosol] + H+ [periplasm] => Cadmium [extracellular space] + H+ [cytosol]
   Genes: WP_056689915.1

3. Cadmium  Cd2  transport out via proton antiport  periplasmexternal
   Cadmium [periplasm] + H+ [periplasm] => Cadmium [extracellular space] + H+ [cytosol]
   Genes: WP_056689915.1

4. Zinc  Zn2  transport out via proton antiport  cytosolexternal
   H+ [periplasm] + Zinc [cytosol] => H+ [cytosol] + Zinc [extracellular space]
   Genes: WP_056689915.1 or (WP_056689666.1 and WP_056689915.1)

5. Zinc  Zn2  transport out via proton antiport  periplasmexternal
   H+ [periplasm] + Zinc [periplasm] => H+ [cytosol] + Zinc [extracellular space]
   Genes: WP_056689915.1 or (WP_056689666.1 and WP_056689915.1)

Subsystem: Heavy Metal Tolerance